Pentose phosphate pathway in Staphylococcus saprophyticus subsp. saprophyticus (strain ATCC 15305 / DSM 20229)
Subsystem of Path2Models BMID000000141366, a genome-scale metabolic model of Staphylococcus saprophyticus subsp. saprophyticus (strain ATCC 15305 / DSM 20229). It holds 26 reactions and 22 genes.
The model assigns no subsystems; reactions are grouped by the KEGG pathway of their KEGG reaction, so a group may be only a fragment of its pathway. Arrows are two-way because the pipeline did not curate directions.

- D-fructofuranose 1,6-bisphosphate(4-) <=> D-glyceraldehyde 3-phosphate + glycerone phosphate in the intracellular. D-fructose-1,6-bisphosphate D-glyceraldehyde-3-phosphate-lyase (glycerone-phosphate-forming) (EC 4.1.2.13), encoded by SSP_RS00945 [SSP0191] or fdaB [SSP0759].
- pyruvate + D-glyceraldehyde 3-phosphate <=> 2-dehydro-3-deoxy-6-phosphonato-D-gluconate(3-) in the intracellular. 2-dehydro-3-deoxy-D-gluconate-6-phosphate D-glyceraldehyde-3-phosphate-lyase (EC 4.1.2.-, 4.1.2.14), encoded by eda [SSP2183].
- D-glyceraldehyde 3-phosphate + acetaldehyde <=> 2-deoxy-D-ribofuranose 5-phosphate(2-) in the intracellular. 2-deoxy-D-ribose-5-phosphate acetaldehyde-lyase (D-glyceraldehyde-3-phosphate-forming) (EC 4.1.2.4), encoded by deoC [SSP0747].
- H(+) + 2-deoxy-D-ribofuranose 5-phosphate(2-) + ADP <=> ATP + Deoxyribose in the intracellular. R02750 (EC 2.7.1.15), encoded by rbsK [SSP0744].
- 2-deoxy-alpha-D-ribose 1-phosphate(2-) <=> 2-deoxy-D-ribofuranose 5-phosphate(2-) in the intracellular. 2-deoxy-D-ribose 1-phosphate 1,5-phosphomutase (EC 5.4.2.7), encoded by deoB [SSP0749].
- sedoheptulose 7-phosphate(2-) + D-glyceraldehyde 3-phosphate <=> D-xylulose 5-phosphate(2-) + D-ribose 5-phosphate in the intracellular. Sedoheptulose-7-phosphate:D-glyceraldehyde-3-phosphate glycolaldehyde transferase (EC 2.2.1.1), encoded by tkt [SSP1416].
- H(+) + AMP + 5-phosphoribosyl diphosphate <=> ATP + D-ribose 5-phosphate in the intracellular. ATP:D-ribose-5-phosphate diphosphotransferase (EC 2.7.6.1), encoded by SSP_RS11355 [SSP2256].
- alpha-D-ribose 1-phosphate(2-) <=> D-ribose 5-phosphate in the intracellular. D-Ribose 1,5-phosphomutase (EC 5.4.2.2, 5.4.2.7), encoded by deoB [SSP0749] or SSP_RS08730 [SSP1737].
- H(+) + ADP + D-ribose 5-phosphate <=> ATP + beta-D-ribose in the intracellular. ATP:D-ribose 5-phosphotransferase (EC 2.7.1.15), encoded by rbsK [SSP0744].
- D-ribulose 5-phosphate(2-) <=> D-ribose 5-phosphate in the intracellular. D-ribose-5-phosphate aldose-ketose-isomerase (EC 5.3.1.20, 5.3.1.6), encoded by rpiB [SSP0527] or SSP_RS02760 [SSP0568].
- D-xylulose 5-phosphate(2-) <=> D-ribulose 5-phosphate(2-) in the intracellular. D-Ribulose-5-phosphate 3-epimerase (EC 5.1.3.1), encoded by rpe [SSP1550].
- CO(2) + D-ribulose 5-phosphate(2-) + NADPH <=> 6-phosphonatooxy-D-gluconate + NADP(+) in the intracellular. 6-phospho-D-gluconate:NADP+ 2-oxidoreductase (decarboxylating) (EC 1.1.1.-, 1.1.1.44), encoded by gndA [SSP1244].
- H(+) + 6-phosphonatooxy-D-gluconate + ADP <=> ATP + D-gluconate in the intracellular. ATP:D-Gluconate 6-phosphotransferase (EC 2.7.1.12), encoded by gntK [SSP0411].
- H(+) + 6-O-phosphono-D-glucono-1,5-lactone + NADPH <=> NADP(+) + beta-D-glucose 6-phosphate(2-) in the intracellular. D-glucose-6-phosphate:NADP+ 1-oxidoreductase (EC 1.1.1.49), encoded by zwf [SSP1248].
- alpha-D-glucose 6-phosphate(2-) <=> beta-D-glucose 6-phosphate(2-) in the intracellular. alpha-D-Glucose 6-phosphate ketol-isomerase (EC 5.1.3.15, 5.3.1.9), encoded by SSP_RS09110 [SSP1813].
- H(+) + D-glucono-1,5-lactone + NADPH <=> beta-D-glucose + NADP(+) in the intracellular. beta-D-Glucose:NADP+ 1-oxoreductase (EC 1.1.1.119, 1.1.1.47), encoded by SSP_RS03190 [SSP0656].
- H(+) + NADH(2-) + D-glucono-1,5-lactone <=> beta-D-glucose + NAD(+) in the intracellular. beta-D-Glucose:NAD+ 1-oxoreductase (EC 1.1.1.118, 1.1.1.47), encoded by SSP_RS03190 [SSP0656].
- beta-D-glucose + dioxygen <=> hydrogen peroxide + D-glucono-1,5-lactone in the intracellular. beta-D-Glucose:oxygen 1-oxidoreductase (EC 1.1.3.4, 1.1.3.5), encoded by SSP_RS03190 [SSP0656].
- D-ribulose 5-phosphate(2-) + formaldehyde <=> D-arabino-hex-3-ulose 6-phosphate(2-) in the intracellular. D-arabino-hex-3-ulose-6-phosphate formaldehyde-lyase (D-ribulose-5-phosphate-forming) (EC 4.1.2.-, 4.1.2.43), encoded by hxlA [SSP1619] or hxlA [SSP1626] or hxlA [SSP2148].
- beta-D-fructofuranose 6-phosphate(2-) <=> D-arabino-hex-3-ulose 6-phosphate(2-) in the intracellular. D-arabino-hex-3-ulose-6-phosphate isomerase (EC 5.3.1.27), encoded by hxlB [SSP1618] or hxlB [SSP2147].
- D-xylulose 5-phosphate(2-) + D-erythrose 4-phosphate(2-) <=> D-glyceraldehyde 3-phosphate + beta-D-fructofuranose 6-phosphate(2-) in the intracellular. D-Fructose 6-phosphate:D-glyceraldehyde-3-phosphate glycolaldehyde transferase (EC 2.2.1.1), encoded by tkt [SSP1416].
- D-erythrose 4-phosphate(2-) + beta-D-fructofuranose 6-phosphate(2-) <=> sedoheptulose 7-phosphate(2-) + D-glyceraldehyde 3-phosphate in the intracellular. sedoheptulose-7-phosphate:D-glyceraldehyde-3-phosphate glyceronetransferase (EC 2.2.1.2), encoded by SSP_RS05055 [SSP0982].
- H(+) + D-fructofuranose 1,6-bisphosphate(4-) + ADP <=> ATP + beta-D-fructofuranose 6-phosphate(2-) in the intracellular. ATP:D-fructose-6-phosphate 1-phosphotransferase (EC 2.7.1.11), encoded by pfkA [SSP1068] or SSP_RS01945 [SSP0398].
- H2O + D-fructofuranose 1,6-bisphosphate(4-) <=> beta-D-fructofuranose 6-phosphate(2-) + phosphate in the intracellular. D-Fructose-1,6-bisphosphate 1-phosphohydrolase (EC 3.1.3.11), encoded by SSP_RS01945 [SSP0398] or pfkA [SSP1068].
- beta-D-fructofuranose 6-phosphate(2-) <=> alpha-D-glucose 6-phosphate(2-) in the intracellular. alpha-D-Glucose 6-phosphate ketol-isomerase (EC 5.3.1.9), encoded by SSP_RS09110 [SSP1813].
- H(+) + AMP + D-fructofuranose 1,6-bisphosphate(4-) <=> ADP + beta-D-fructofuranose 6-phosphate(2-) in the intracellular. ADP:D-fructose-6-phosphate 1-phosphotransferase (EC 2.7.1.146), encoded by SSP_RS01945 [SSP0398] or pfkA [SSP1068].